Phosphatidylcholine Biosynthesis PC(16:1(9Z)/20:3(5Z,8Z,11Z)) (SMP0080551, PW081567)

Organism: Bos taurus
Category: Metabolite Pathway / Metabolic
Propagated by homology from SMP0014347

Description:
Phosphatidylcholines (PC) are a class of phospholipids that incorporate a phosphocholine headgroup into a diacylglycerol backbone. They are the most abundant phospholipid in eukaryotic cell membranes and has both structural and signalling roles. In eukaryotes, there exist two phosphatidylcholine biosynthesis pathways: the Kennedy pathway and the methylation pathway. The Kennedy pathway begins with the direct phosphorylation of free choline into phosphocholine followed by conversion into CDP-choline and subsequently phosphatidylcholine. It is the major synthesis route in animals. The methylation pathway involves the 3 successive methylations of phosphatidylethanolamine to form phosphatidylcholine. The first reaction of the Kennedy pathway involves the cytosol-localized enzyme choline/ethanolamine kinase catalyzing the conversion of choline into phosphocholine. Second, choline-phosphate cytidylyltransferase, localized to the endoplasmic reticulum membrane, catalyzes the conversion of phosphocholine to CDP-choline. Last, choline/ethanolaminephosphotransferase catalyzes phosphatidylcholine biosynthesis from CDP-choline. It requires either magnesium or manganese ions as cofactors. A parallel Kennedy pathway forms phosphatidylethanolamine from ethanolamine - the only difference being a different enzyme, ethanolamine-phosphate cytidylyltransferase, catalyzing the second step. Phosphatidylethanolamine is also synthesized from phosphatidylserine in the mitochondrial membrane by phosphatidylserine decarboxylase. Phosphatidylethanolamine funnels into the methylation pathway in which phosphatidylethanolamine N-methyltransferase (PEMT) then catalyzes three sequential N-methylation steps to convert phosphatidylethanolamine to phosphatidylcholine. PEMT uses S-adenosyl-L-methionine as a methyl donor.

Proteins:
Phosphatidylethanolamine N-methyltransferase (PEMT, Q7YRH6); Phosphatidylserine decarboxylase proenzyme, mitochondrial (PISD, Q58DH2); Ethanolamine-phosphate cytidylyltransferase (PCYT2, Q5EA75); Choline kinase alpha (CHKA, F1MI39); Ethanolaminephosphotransferase 1 (SELENOI, Q17QM4)

Metabolites:
Adenosine diphosphate; Adenosine triphosphate; CDP-Choline; CDP-Ethanolamine; Carbon dioxide; Choline; Cytidine monophosphate; Cytidine triphosphate; DG(16:1(9Z)/20:3(5Z,8Z,11Z)/0:0); Ethanolamine; Hydrogen Ion; O-Phosphoethanolamine; PC(16:1(9Z)/20:3(5Z,8Z,11Z)); PE(16:1(9Z)/20:3(5Z,8Z,11Z)); PE-NMe(16:1(9Z)/20:3(5Z,8Z,11Z)); PE-NMe2(16:1(9Z)/20:3(5Z,8Z,11Z)); PS(16:1(9Z)/20:3(5Z,8Z,11Z)); Phosphorylcholine; Pyrophosphate; S-Adenosylhomocysteine; S-Adenosylmethionine

Reactions:
1. PS(16:1(9Z)/20:3(5Z,8Z,11Z)) => PE(16:1(9Z)/20:3(5Z,8Z,11Z)) + Carbon dioxide; catalyst: Phosphatidylserine decarboxylase proenzyme, mitochondrial (PISD)
2. Transport: PE(16:1(9Z)/20:3(5Z,8Z,11Z)) [Endoplasmic Reticulum Membrane] => PE(16:1(9Z)/20:3(5Z,8Z,11Z)) [Mitochondrial membrane]
3. Transport: PE(16:1(9Z)/20:3(5Z,8Z,11Z)) [Mitochondrial Inner Membrane] => PE(16:1(9Z)/20:3(5Z,8Z,11Z)) [Mitochondrial membrane]
4. PE(16:1(9Z)/20:3(5Z,8Z,11Z)) + S-Adenosylmethionine => S-Adenosylhomocysteine + PE-NMe(16:1(9Z)/20:3(5Z,8Z,11Z)); catalyst: Phosphatidylethanolamine N-methyltransferase (PEMT)
5. PE-NMe(16:1(9Z)/20:3(5Z,8Z,11Z)) + S-Adenosylmethionine => S-Adenosylhomocysteine + PE-NMe2(16:1(9Z)/20:3(5Z,8Z,11Z)); catalyst: Phosphatidylethanolamine N-methyltransferase (PEMT); EC 2.1.1.71
6. PE-NMe2(16:1(9Z)/20:3(5Z,8Z,11Z)) + S-Adenosylmethionine => S-Adenosylhomocysteine + PC(16:1(9Z)/20:3(5Z,8Z,11Z)); catalyst: Phosphatidylethanolamine N-methyltransferase (PEMT); EC 2.1.1.71
7. Transport: PC(16:1(9Z)/20:3(5Z,8Z,11Z)) [Endoplasmic Reticulum Membrane] => PC(16:1(9Z)/20:3(5Z,8Z,11Z)) [Mitochondrial membrane]
8. Ethanolamine + Adenosine triphosphate => Adenosine diphosphate + Hydrogen Ion + O-Phosphoethanolamine; catalyst: Choline kinase alpha (CHKA); EC 2.7.1.82
9. Cytidine triphosphate + O-Phosphoethanolamine => CDP-Ethanolamine + Pyrophosphate; catalyst: Ethanolamine-phosphate cytidylyltransferase (PCYT2); EC 2.7.7.14
10. CDP-Ethanolamine + DG(16:1(9Z)/20:3(5Z,8Z,11Z)/0:0) => Cytidine monophosphate + PE(16:1(9Z)/20:3(5Z,8Z,11Z)); catalyst: Ethanolaminephosphotransferase 1 (SELENOI)
11. Choline + Adenosine triphosphate => Adenosine diphosphate + Phosphorylcholine; catalyst: Choline kinase alpha (CHKA)
12. Cytidine triphosphate + Phosphorylcholine => CDP-Choline + Pyrophosphate; catalyst: Ethanolamine-phosphate cytidylyltransferase (PCYT2); EC 2.7.7.15
13. CDP-Choline + DG(16:1(9Z)/20:3(5Z,8Z,11Z)/0:0) => Cytidine monophosphate + Hydrogen Ion + PC(16:1(9Z)/20:3(5Z,8Z,11Z)); catalyst: Ethanolaminephosphotransferase 1 (SELENOI)

References:
PMID 16305752, PMID 19393038, PMID 6859873